Vitamin B6 metabolism in Parabacteroides merdae ATCC 43184
Subsystem of Parabacteroides merdae ATCC 43184 (medlocklab/iterative_pfba), a genome-scale metabolic model of Parabacteroides merdae ATCC 43184. It holds 11 reactions and 7 genes.
The model file names no subsystems; reactions are grouped by the subsystem or pathway that their identifiers have in BiGG, VMH, KEGG or MetaCyc, so a group may be only a fragment of its pathway.

- H2O + NAD + D-Erythrose4-phosphate -> NADH + 2 H+ + 4-Phosphoerythronate in the cytosol. D-erythrose 4-phosphate:NAD+ oxidoreductase (EC 1.2.1.72), encoded by 411477_._4_._peg_._3272.
- NAD + 4-Phosphoerythronate <-> NADH + H+ + 2-Oxo-3-hydroxy-4-phosphobutanoate in the cytosol. 4-phospho-D-erythronate:NAD+ 2-oxidoreductase (EC 1.1.1.290), encoded by 411477_._4_._peg_._2747.
- 2-Oxoglutarate + 4-(Phosphonooxy)-threonine <-> L-Glutamate + 2-Oxo-3-hydroxy-4-phosphobutanoate in the cytosol. O-Phospho-4-hydroxy-L-threonine:2-oxoglutarate aminotransferase (EC 2.6.1.52), encoded by 411477_._4_._peg_._3370.
- NAD + 4-(Phosphonooxy)-threonine <-> NADH + H+ + 2-Amino-3-oxo-4-phosphonooxybutyrate in the cytosol. NAD-dependent threonine 4-phosphate dehydrogenase (EC 1.1.1.262), encoded by 411477_._4_._peg_._1249 or 411477_._4_._peg_._1249.
- H+ + 2-Amino-3-oxo-4-phosphonooxybutyrate -> CO2 + 3-Amino-2-oxopropyl phosphate in the cytosol. rxn05116, encoded by 411477_._4_._peg_._1249.
- 1-deoxy-D-xylulose5-phosphate + 3-Amino-2-oxopropyl phosphate -> 2 H2O + Phosphate + H+ + Pyridoxine phosphate in the cytosol. pyridoxine 5'-phosphate synthase (EC 2.6.99.2), encoded by 411477_._4_._peg_._2840.
- ATP + Pyridoxol <-> ADP + H+ + Pyridoxine phosphate in the cytosol. ATP:pyridoxine 5'-phosphotransferase (EC 2.7.1.-, 2.7.1.35), encoded by 411477_._4_._peg_._2316.
- H2O + 4-(Phosphonooxy)-threonine -> Phosphate + 4-Hydroxy-L-threonine in the cytosol. O-Phospho-4-hydroxy-L-threonine phospho-lyase (adding water) (EC 4.2.3.1), encoded by 411477_._4_._peg_._2814.
- ATP + PM <-> ADP + H+ + Pyridoxamine phosphate in the cytosol. ATP:pyridoxal 5'-phosphotransferase (EC 2.7.1.35), encoded by 411477_._4_._peg_._2316.
- Pyridoxol + O2 -> Pyridoxal + H2O2 in the cytosol. Pyridoxine:oxygen oxidoreductase (deaminating) (EC 1.1.3.12, 1.4.3.5), no gene assigned.
- ATP + Pyridoxal <-> ADP + Pyridoxal phosphate + H+ in the cytosol. ATP:pyridoxal 5'-phosphotransferase (EC 2.7.1.35), encoded by 411477_._4_._peg_._2316.